Core_model_1_0_0_alpha (Subasree514/Flux_Simulations): inosine-5'-phosphate biosynthesis II
Organism: an organism or community that the file does not name
5 reactions.

reaction | equation | compartment | EC | gene rule | PMID
AIRCARBOXY_RXN_p: AIRCARBOXY-RXN:Phosphoribosylaminoimidazole carboxylase | 5-PHOSPHORIBOSYL-5-AMINOIMIDAZOLE + CARBON-DIOXIDE -> PHOSPHORIBOSYL-CARBOXY-AMINOIMIDAZOLE + 2 H+ | plastid | 4.1.1.21 | - | -
SAICARSYN_RXN_p: SAICARSYN-RXN:Phosphoribosylaminoimidazole-succinocarboxamide synthetase | PHOSPHORIBOSYL-CARBOXY-AMINOIMIDAZOLE + L-ASPARTATE + ATP -> H+ + Pi + ADP + P-RIBOSYL-4-SUCCCARB-AMINOIMIDAZOLE | plastid | 6.3.2.6 | - | -
AICARSYN_RXN_p: AICARSYN-RXN:Adenylosuccinate lyase | P-RIBOSYL-4-SUCCCARB-AMINOIMIDAZOLE -> Fumarate + AICAR | plastid | 4.3.2.2 | - | -
AICARTRANSFORM_RXN_p: AICARTRANSFORM-RXN:Phosphoribosylaminoimidazolecarboxamide formyltransferase | AICAR + 10-FORMYL-THF -> Tetrahydrofolate + PHOSPHORIBOSYL-FORMAMIDO-CARBOXAMIDE | plastid | 2.1.2.3 | - | -
IMPCYCLOHYDROLASE_RXN_p: IMPCYCLOHYDROLASE-RXN:NIL | PHOSPHORIBOSYL-FORMAMIDO-CARBOXAMIDE -> H2O + IMP | plastid | 3.5.4.10 | - | -